Pathway: Nitrogen cycle - Saccharolobus shibatae
KEGG pathway sshi01310
Organism: Saccharolobus shibatae (Prokaryotes > Archaea > Thermoproteota > Saccharolobus)
Projected from a reference pathway through KEGG orthologs, so not all of it need apply to this organism.
Class: Pathway map

This map is essentially the same as map00910 Nitrogen metabolism, but an emphasis here is how chemical compounds are transformed as a biogeochemical cycle and how different microorganisms are involved in specific transformation processes represented by KEGG module M numbers. They include: nitrogen fixation of converting atmospheric nitrogen to ammonia by diazotrophs, such as Rhizobium and Klebsiella, nitrification or oxidation of ammonia to nitrite and nitrate by denitrifying bacteria, such as Nitrosospira, denitrification or reduction of nitrate ultimately to molecular nitrogen by denitrifying bacteria, such as Pseudomonas, dissimilatory nitrate reduction from nitrate to ammonia by many bacteria including Enterobacteria, and annamox or anaerobic ammonium oxidation for conversion of nitrite and ammonium ion directly to molecular nitrogen by certain Planctomycetota. In the nitrogen cycle, eukaryotes are involved only in the energy-consuming assimilatory nitrate reduction. More details of organism groups responsible for each transformation step can be viewed from Taxonomy mapping.

Reactions:
Nitric oxide => Nitrous oxide. 2 Nitric oxide + 2 Ferrocytochrome c + 2 H+ <=> Nitrous oxide + 2 Ferricytochrome c + H2O (R00294, EC 1.7.2.5). Catalysed by nitric oxide reductase subunit B: J5U23_01483.
